AGORA2 Cutibacterium acnes SK182: Glycine, serine, alanine, and threonine metabolism
Organism: Cutibacterium acnes SK182
17 reactions and 26 genes.

1. aspartate kinase, irreversible (ASPKi)
   L-aspartate + ATP => 4-Phospho-L-aspartate + ADP  (cytosol)
   Genes: 679193.4.1944.peg

2. aspartate-semialdehyde dehydrogenase (ASAD), EC 1.2.1.11
   L-Aspartate 4-semialdehyde + Nicotinamide adenine dinucleotide phosphate + hydrogenphosphate <=> 4-Phospho-L-aspartate + proton + Nicotinamide adenine dinucleotide phosphate - reduced  (cytosol)
   Genes: 679193.4.2238_2.peg

3. choline dehydrogenase (CHOLD), EC 1.1.1.-, 1.1.1.1
   Choline + Nicotinamide adenine dinucleotide => betaine aldehyde + proton + Nicotinamide adenine dinucleotide - reduced  (cytosol)
   Genes: WP_002520084.1 or WP_002515577.1 or HMPREF9205_RS10190 or HMPREF9205_RS03065 or HMPREF9205_RS07790 or HMPREF9205_RS01740

4. homoserine dehydrogenase (NADH) (HSDx), EC 1.1.1.3
   L-homoserine + Nicotinamide adenine dinucleotide <=> L-Aspartate 4-semialdehyde + proton + Nicotinamide adenine dinucleotide - reduced  (cytosol)
   Genes: 679193.4.821.peg

5. homoserine dehydrogenase (NADPH) (HSDy), EC 1.1.1.3
   L-homoserine + Nicotinamide adenine dinucleotide phosphate <=> L-Aspartate 4-semialdehyde + proton + Nicotinamide adenine dinucleotide phosphate - reduced  (cytosol)
   Genes: 679193.4.821.peg

6. homoserine kinase (HSK), EC 2.7.1.39
   ATP + L-homoserine => ADP + proton + O-phosphonato-L-homoserine(2-)  (cytosol)
   Genes: 679193.4.819_6.peg

7. Threonine Synthase (THRS), EC 4.2.3.1
   Water + O-phosphonato-L-homoserine(2-) => hydrogenphosphate + L-threonine  (cytosol)
   Genes: 679193.4.820.peg

8. L-threonine dehydrogenase (THRD), EC 1.1.1.103
   Nicotinamide adenine dinucleotide + L-threonine => L-2-amino-3-oxobutanoic acid + proton + Nicotinamide adenine dinucleotide - reduced  (cytosol)
   Genes: 679193.4.2161.peg

9. glycine C-acetyltransferase (GLYAT), EC 2.3.1.29
   Acetyl-CoA + Glycine <=> L-2-amino-3-oxobutanoic acid + Coenzyme A  (cytosol)
   Genes: 679193.4.2160_4.peg

10. O-carbamoyl-L-serine ammonia-lyase (decarboxylating; pyruvate-forming) (OCSERAL)
   Water + proton + O-Carbamoyl-L-serine <=> Carbon dioxide + 2 Ammonium + Pyruvate  (cytosol)
   Genes: WP_009640196.1

11. 3-Phospho-D-glycerateNAD+ 2-oxidoreductase (PGCDr), EC 1.1.1.95
   3-Phospho-D-glycerate + Nicotinamide adenine dinucleotide <=> 3-phosphonatooxypyruvate(3-) + proton + Nicotinamide adenine dinucleotide - reduced  (cytosol)
   Genes: 679193.4.1832.peg or 679193.4.836.peg

12. Phosphoserine Transaminase (PSERT), EC 2.6.1.52
   3-phosphonatooxypyruvate(3-) + L-glutamate => 2-Oxoglutarate + O-Phospho-L-serine  (cytosol)
   Genes: 679193.4.2071_2.peg

13. Phosphoserine Phosphatase (L-Serine) (PSP_L), EC 3.1.3.3
   Water + O-Phospho-L-serine => hydrogenphosphate + L-serine  (cytosol)
   Genes: 679193.4.41_4.peg

14. Glycine Hydroxymethyltransferase, Reversible (GHMT2r), EC 2.1.2.1
   L-serine + 5,6,7,8-Tetrahydrofolate <=> Glycine + Water + 5,10-Methylenetetrahydrofolate  (cytosol)
   Genes: 679193.4.2190.peg

15. glycine-cleavage complex (GCCa), EC 1.4.4.2
   Glycine + proton + Lipoylprotein => S-Aminomethyldihydrolipoylprotein + Carbon dioxide  (cytosol)
   Genes: HMPREF9205_RS09225

16. glycine cleavage complex (GCCb), EC 2.1.2.10
   S-Aminomethyldihydrolipoylprotein + 5,6,7,8-Tetrahydrofolate => Dihydrolipolprotein + 5,10-Methylenetetrahydrofolate + Ammonium  (cytosol)
   Genes: ((HMPREF9205_RS09220 or HMPREF9205_RS07740) and HMPREF9205_RS09215) or (HMPREF9205_RS05725 or WP_002515979.1)

17. glycine-cleavage complex (GCCc), EC 1.8.1.4
   Dihydrolipolprotein + Nicotinamide adenine dinucleotide => proton + Lipoylprotein + Nicotinamide adenine dinucleotide - reduced  (cytosol)
   Genes: HMPREF9205_RS05845 or ((HMPREF9205_RS09220 or HMPREF9205_RS07740) and HMPREF9205_RS09225) or unknown genes and (HMPREF9205_RS09220 or HMPREF9205_RS07740))

Genes: 679193.4.2238_2.peg, 679193.4.1944.peg, WP_002520084.1, WP_002515577.1, HMPREF9205_RS10190, HMPREF9205_RS03065, HMPREF9205_RS07790, HMPREF9205_RS01740, HMPREF9205_RS09225, HMPREF9205_RS09220, HMPREF9205_RS07740, HMPREF9205_RS09215, HMPREF9205_RS05725, WP_002515979.1, HMPREF9205_RS05845, 679193.4.2190.peg, 679193.4.2160_4.peg, 679193.4.821.peg, 679193.4.819_6.peg, WP_009640196.1, 679193.4.1832.peg, 679193.4.836.peg, 679193.4.2071_2.peg, 679193.4.41_4.peg, 679193.4.2161.peg, 679193.4.820.peg